# Cardiolipin Biosynthesis CL(20:5(5Z,8Z,11Z,14Z,17Z)/20:3(11Z,14Z,17Z)/20:4(5Z,8Z,11Z,14Z)/18:2(9Z,12Z)) (SMP0334066)

Organism: Mus musculus
Category: Metabolite Pathway / Metabolic

## Description
Cardiolipin (CL) is an important component of the inner mitochondrial membrane where it constitutes about 20% of the total lipid composition. It is essential for the optimal function of numerous enzymes that are involved in mitochondrial energy metabolism (Wikipedia). Cardiolipin biosynthesis occurs mainly in the mitochondria, but there also exists an alternative synthesis route for CDP-diacylglycerol that takes place in the endoplasmic reticulum. This second route may supplement this pathway. All membrane-localized enzymes are coloured dark green in the image. First, dihydroxyacetone phosphate (or glycerone phosphate) from glycolysis is used by the cytosolic enzyme glycerol-3-phosphate dehydrogenase [NAD(+)] to synthesize sn-glycerol 3-phosphate. Second, the mitochondrial outer membrane enzyme glycerol-3-phosphate acyltransferase esterifies an acyl-group to the sn-1 position of sn-glycerol 3-phosphate to form 1-acyl-sn-glycerol 3-phosphate (lysophosphatidic acid or LPA). Third, the enzyme 1-acyl-sn-glycerol-3-phosphate acyltransferase converts LPA into phosphatidic acid (PA or 1,2-diacyl-sn-glycerol 3-phosphate) by esterifying an acyl-group to the sn-2 position of the glycerol backbone. PA is then transferred to the inner mitochondrial membrane to continue cardiolipin synthesis. Fourth, magnesium-dependent phosphatidate cytidylyltransferase catalyzes the conversion of PA into CDP-diacylglycerol. Fifth, CDP-diacylglycerol--glycerol-3-phosphate 3-phosphatidyltransferase synthesizes phosphatidylglycerophosphate (PGP). Sixth, phosphatidylglycerophosphatase and protein-tyrosine phosphatase dephosphorylates PGP to form phosphatidylglycerol (PG). Last, cardiolipin synthase catalyzes the synthesis of cardiolipin by transferring a phosphatidyl group from a second CDP-diacylglycerol to PG. It requires a divalent metal cation cofactor.

## References
PMID 3027100, PMID 3755721, PMID 3015943, PMID 1721057, PMID 16682971, PMID 16141072